bin_151 (msysbio/microbetag): Inorganic Ion Transport and Metabolism
Organism: an organism or community that the file does not name
20 reactions and 13 genes.
The model file names no subsystems; reactions are grouped by the subsystem or pathway that their identifiers have in BiGG, VMH, KEGG or MetaCyc, so a group may be only a fragment of its pathway.

- Cadmium [periplasm] → Cadmium [cytosol]. Cadmium (+2) transport in via permease (no H+), no gene assigned.
- Co2+ [periplasm] → Co2+ [cytosol]. Cobalt transport in via permease (no H+), no gene assigned.
- ATP [cytosol] + Fe(III)dicitrate [periplasm] + H2O [cytosol] → ADP [cytosol] + 2 Citrate [cytosol] + Iron (Fe3+) [cytosol] + H+ [cytosol] + Phosphate [cytosol]. Iron transport from ferric-dicitrate via ABC system (periplasm), encoded by c_000000063512_2788_4041__.
- 4 Fe2+ + 4 H+ + O2 → 4 Iron (Fe3+) + 2 H2O in the periplasm. Ferroxidase (EC 1.16.3.1), no gene assigned.
- ATP [cytosol] + Iron (Fe3+) [periplasm] + H2O [cytosol] → ADP [cytosol] + Iron (Fe3+) [cytosol] + H+ [cytosol] + Phosphate [cytosol]. Iron (III) transport via ABC system (periplasm to cytoplasm) (EC 3.6.3.30), encoded by c_000000124796_4671_5303__ or (c_000000124796_1983_3008__ and c_000000124796_3038_4690__ and c_000000124796_4671_5303__).
- Hydrogen sulfide + 2 O2 → 2 H+ + Sulfate in the cytosol. Hydrogen sulfide oxidation, spontaneous (no gene).
- H+ [periplasm] + Potassium [periplasm] → H+ [cytosol] + Potassium [cytosol]. Potassium transport in via proton symport (periplasm), encoded by c_000000067925_2266_3744__.
- Ammonium [periplasm] ⇌ Ammonium [cytosol]. Ammonia reversible transport (periplasm), spontaneous (no gene).
- O2 [periplasm] ⇌ O2 [cytosol]. O2 transport via diffusion (periplasm), spontaneous (no gene).
- ATP [cytosol] + H2O [cytosol] + Phosphate [periplasm] → ADP [cytosol] + H+ [cytosol] + 2 Phosphate [cytosol]. Phosphate transport via ABC system (uptake, periplasm) (EC 3.6.3.27), encoded by c_000001024654_1_673__.
- ATP [cytosol] + H2O [cytosol] + Selenate [periplasm] → ADP [cytosol] + H+ [cytosol] + Phosphate [cytosol] + Selenate [cytosol]. Selenatenate transport via ABC system (periplasm), encoded by c_000000053890_1946_2785__ and c_000000053890_2812_3903__.
- ATP [cytosol] + H2O [cytosol] + Sulfate [periplasm] → ADP [cytosol] + H+ [cytosol] + Phosphate [cytosol] + Sulfate [cytosol]. Sulfate transport via ABC system (periplasm) (EC 3.6.3.25), encoded by c_000000124796_4671_5303__ or c_000000737387_35_835__ or (c_000000124796_4671_5303__ and c_000000737387_35_835__).
- ATP [cytosol] + H2O [cytosol] + Thiosulfate [periplasm] → ADP [cytosol] + H+ [cytosol] + Phosphate [cytosol] + Thiosulfate [cytosol]. Thiosulfate transport via ABC system (periplasm) (EC 3.6.3.25), encoded by c_000000124796_4671_5303__.
- 2 Chloride [cytosol] + H+ [periplasm] → 2 Chloride [periplasm] + H+ [cytosol]. Chloride transport out via proton antiport (2:1) (periplasm), encoded by c_000000112795_6079_7041__.
- Chloride [periplasm] → Chloride [cytosol]. Chloride ion transport in via diffusion (periplasm), no gene assigned.
- 2 H+ [periplasm] + Magnesium [cytosol] → 2 H+ [cytosol] + Magnesium [periplasm]. Magnesium (Mg+2) transport in/out via proton antiport (periplasm), no gene assigned.
- ATP [cytosol] + H2O [cytosol] + Magnesium [periplasm] → ADP [cytosol] + H+ [cytosol] + Magnesium [cytosol] + Phosphate [cytosol]. Magnesium (Mg+2) ABC transporter (ubtake, periplasm) (EC 3.6.3.2), encoded by c_000000804975_626_1640__.
- ATP [cytosol] + H2O [cytosol] + Zinc [cytosol] → ADP [cytosol] + H+ [cytosol] + Phosphate [cytosol] + Zinc [periplasm]. Zinc (Zn+2) ABC transporter, efflux (periplasm) (EC 3.6.3.5), encoded by c_000000126883_1200_3452__.
- ATP [cytosol] + H2O [cytosol] + Zinc [periplasm] → ADP [cytosol] + H+ [cytosol] + Phosphate [cytosol] + Zinc [cytosol]. Zinc (Zn+2) transport via ABC system (periplasm) (EC 3.6.3.5), encoded by c_000000715909_1169_1774__.
Boundary reactions, extracellular space, both ways: Selenite.